36834.9 (emmamglass/ProbioticsAndWomensHealth): Sphingolipid metabolism
Organism: Clostridium celatum
5 reactions and 14 genes.
The model file names no subsystems; reactions are grouped by the subsystem or pathway that their identifiers have in BiGG, VMH, KEGG or MetaCyc, so a group may be only a fragment of its pathway.
Gene identifiers with a prefix, such as ceu:A7L45_09335, appear to be sequence matches in KEGG and can belong to other species.

1. R06099 (rxn15402_c), EC 3.2.1.23
   LacCer + H2O ⇌ alpha-D-Galactose + Glucocerebroside  (cytosol)
   Genes: ceu:A7L45_09335 or bcac:CGC64_06895 or ntr:B0W44_10690 or csep:CP523_04000 or cchv:BTM20_11375 or csep:CP523_12500 or tep:TepRe1_0750

2. Sulfatide sulfohydrolase (rxn06798_c), EC 3.1.6.1, 3.1.6.8
   Sulfatide + H2O ⇌ Sulfate + Cerebroside + H+  (cytosol)
   Genes: vir:X953_15095 or bhan:CGC63_03295

3. Acylneuraminyl hydrolase (rxn15443_c), EC 3.2.1.18
   5-acetamido-3,5-dideoxy-D-glycero-beta-D-galacto-non-2-ulopyranosonate + Cerebroside ⇌ GM4 + H2O  (cytosol)
   Genes: csep:CP523_01750 or bbi:BBIF_1733 or cpe:CPE0553

4. Digalactosylceramide galactohydrolase (rxn33707_c), EC 3.2.1.22
   Digalactosylceramide + H2O ⇌ beta D-Galactose + Cerebroside  (cytosol)
   Genes: cbut:ATN24_15375

5. Sphingoid Base-Phosphate Phosphatase (Sphinganine 1-Phosphatase), Endoplasmic Reticulum (rxn30432_c), EC 3.1.3.-, 3.1.3.4
   Sphinganine 1-phosphate + H2O → Sphinganine + Phosphate  (cytosol)
   Genes: bcr:BCAH187_A2364